One subsystem of 2702.331 (emmamglass/Gardnerella_Pangenome), a genome-scale metabolic model of Gardnerella vaginalis: 4 reactions and 3 genes.
The model file names no subsystems; reactions are grouped by the subsystem or pathway that their identifiers have in BiGG, VMH, KEGG or MetaCyc, so a group may be only a fragment of its pathway.
The model names genes by KEGG entries, such as gvg:HMPREF0421_20346. These are probably homologs, not this organism's own genes.

reaction | equation | compartment | EC | gene rule | PMID
ATP:riboflavin 5'-phosphotransferase | Riboflavin + ATP <-> ADP + FMN | cytosol | 2.7.1.26 | gvg:HMPREF0421_20346 or sbr:SY1_23010 | -
ATP:FMN adenylyltransferase | ATP + FMN -> FAD + PPi | cytosol | 2.7.7.2 | gvg:HMPREF0421_20346 or sbr:SY1_23010 | -
5-amino-6-(5-phosphoribitylamino)uracil phosphatase | 5-Amino-6--5-phosphoribitylaminouracil + H2O -> 4--1-D-Ribitylamino-5-aminouracil + Phosphate | cytosol | 3.1.3.-, 3.1.3.104 | clt:CM240_0372 | -
Fad Pyrophosphatase | H2O + FAD -> AMP + FMN + 2 H+ | cytosol | 3.6.1.18, 3.6.1.9 | - | -

Genes: gvg:HMPREF0421_20346, sbr:SY1_23010, clt:CM240_0372

Subsystem: Riboflavin metabolism